SRR9274822.asm1 (Gibbons-Lab/2021_microbiome_course_data): Amino acid metabolism: Valine, Leucine and Isoleucine biosynthesis
Organism: an organism or community that the file does not name
3 reactions and 3 genes.
The model file names no subsystems; reactions are grouped by the subsystem or pathway that their identifiers have in BiGG, VMH, KEGG or MetaCyc, so a group may be only a fragment of its pathway.

1. Acetolactate synthase (step 2) (ACLSb)
   2-(alpha-Hydroxyethyl)thiamine diphosphate + Pyruvate → (S)-2-Acetolactate + Thiamine diphosphate  (cytosol)
   Genes: k141_58_11 or k141_58_12

2. Ketol-acid reductoisomerase (KARI_1)
   (S)-2-Aceto-2-hydroxybutanoate → (R)-3-Hydroxy-3-methyl-2-oxopentanoate  (cytosol)
   Genes: k141_38_58

3. Ketol-acid reductoisomerase, (R)-2,3-Dihydroxy-3-methylpentanoate forming (KARI_23dhmp_1)
   (R)-3-Hydroxy-3-methyl-2-oxopentanoate + H+ + NADPH → (R)-2,3-Dihydroxy-3-methylpentanoate + NADP+  (cytosol)
   Genes: k141_38_58

Genes: k141_58_11, k141_58_12, k141_38_58